UDP-N-acetylmuramoyl-pentapeptide biosynthesis III (meso-diaminopimelate containing) in an organism or community that the file does not name
Subsystem of PC (cumbof/muODE), a genome-scale metabolic model of an organism or community that the file does not name. It holds 6 reactions and 5 genes.

- Phosphoenolpyruvate + UDP-N-acetylglucosamine -> Phosphate + UDP-N-acetylglucosamine enolpyruvate in the cytosol. Phosphoenolpyruvate:UDP-N-acetyl-D-glucosamine 1-carboxyvinyl-transferase (EC 2.5.1.7), encoded by CP102288_1_2143. KEGG R00660; MetaNetX MNXR105032.
- H+ + NADH + UDP-N-acetylglucosamine enolpyruvate -> NAD + UDP-MurNAc in the cytosol. UDP-N-acetylmuramate:NADP+ oxidoreductase (EC 1.3.1.98), encoded by CP102288_1_610. MetaNetX MNXR108012.
- ATP + L-Alanine + UDP-MurNAc -> H+ + ADP + Phosphate + UDP-N-acetylmuramoyl-L-alanine in the cytosol. UDP-N-acetylmuramate:L-alanine ligase (ADP-forming) (EC 6.3.2.8), encoded by CP102288_1_2584. MetaNetX MNXR105039.
- H+ + NADPH + UDP-N-acetylglucosamine enolpyruvate -> NADP + UDP-MurNAc in the cytosol. UDP-N-acetylmuramate:NADP+ oxidoreductase (EC 1.3.1.98), encoded by CP102288_1_610. MetaNetX MNXR105041.
- ATP + 2 D-Alanine -> H+ + ADP + Phosphate + Ala-Ala in the cytosol. D-AlanineD-Alanine ligase (ADP-forming) (EC 6.3.2.4), encoded by CP102288_1_2656. KEGG R01150; MetaNetX MNXR95678.
- ATP + meso-2,6-Diaminopimelate + UDP-N-acetylmuramoyl-L-alanyl-D-glutamate -> H+ + ADP + Phosphate + UDP-N-acetylmuramoyl-L-alanyl-D-gamma-glutamyl-meso-2-6-diaminopimelate in the cytosol. UDP-N-acetylmuramoyl-L-alanyl-D-glutamate:(L)-meso-2,6-diaminoheptanedioate gamma-ligase (ADP-forming) (EC 6.3.2.13), encoded by CP102288_1_2589. KEGG R02788; MetaNetX MNXR107722.

Genes: CP102288_1_2143, CP102288_1_2656, CP102288_1_2589, CP102288_1_610, CP102288_1_2584